MCF7_ecModel_deletions_AcCoA (SysBioChalmers/EnzymeConstrained_humanModels): Reactions with no subsystem (part 3 of 33)
Organism: Homo sapiens
8118 reactions and 1753 genes.

reaction | equation | compartment | EC | gene rule | PMID
draw_prot_O43272 | 68.0015 prot_pool => prot_O43272 | extracellular | - | PRODH | -
draw_prot_O43283 | 108.295 prot_pool => prot_O43283 | extracellular | - | MAP3K13 | -
(No41) | pmet_HMR_9577 [cytosol] + 0.00106838 prot_O43283 [extracellular] => ADP [cytosol] + phosphoprotein [cytosol] | several | - | MAP3K13 | -
draw_prot_O43286 | 45.1181 prot_pool => prot_O43286 | extracellular | - | B4GALT5 | -
(No17) | pmet_HMR_0926 [cytosol] + 5.46162e-08 prot_O43286 [extracellular] => LacCer pool [cytosol] + UDP [cytosol] | several | - | B4GALT5 | -
draw_prot_O43293 | 52.5351 prot_pool => prot_O43293 | extracellular | - | DAPK3 | -
(No226) | pmet_HMR_9577 [cytosol] + 1.73611 prot_O43293 [extracellular] => ADP [cytosol] + phosphoprotein [cytosol] | several | - | DAPK3 | -
draw_prot_O43306 | 130.614 prot_pool => prot_O43306 | extracellular | - | ADCY6 | -
(No6) | pmet_HMR_4000 [cytosol] + 8.16993e-06 prot_O43306 [extracellular] => cAMP [cytosol] + PPi [cytosol] | several | - | ADCY6 | -
(No6) | 8.16993e-06 prot_O43306 [extracellular] + pmet_HMR_4022 [cytosol] => cGMP [cytosol] + PPi [cytosol] | several | - | ADCY6 | -
draw_prot_O43314 | 140.405 prot_pool => prot_O43314 | extracellular | - | PPIP5K2 | -
(No2) | pmet_HMR_7652 [cytosol] + 7.30994e-06 prot_O43314 [extracellular] => 5-pp-inspP5 [cytosol] + ADP [cytosol] | several | - | PPIP5K2 | -
(No1) | 7.30994e-06 prot_O43314 [extracellular] + pmet_HMR_7656 [cytosol] => 1D-myo-inositol-bisdiphosphate-tetrakisphosphate [cytosol] + ADP [cytosol] | several | - | PPIP5K2 | -
(No2) | 7.30994e-06 prot_O43314 [extracellular] + pmet_HMR_8835 [cytosol] => 1D-myo-inositol-1,3,4,5,6-pentakisphosphate [cytosol] + Pi [cytosol] + PPi [cytosol] | several | - | PPIP5K2 | -
draw_prot_O43318 | 67.1956 prot_pool => prot_O43318 | extracellular | - | MAP3K7 | -
(No150) | pmet_HMR_9577 [cytosol] + 0.00106838 prot_O43318 [extracellular] => ADP [cytosol] + phosphoprotein [cytosol] | several | - | MAP3K7 | -
draw_prot_O43353 | 61.1945 prot_pool => prot_O43353 | extracellular | - | RIPK2 | -
(No73) | pmet_HMR_9577 [cytosol] + 5.05051e-06 prot_O43353 [extracellular] => ADP [cytosol] + phosphoprotein [cytosol] | several | - | RIPK2 | -
draw_prot_O43426 | 173.102 prot_pool => prot_O43426 | extracellular | - | SYNJ1 | -
(No4) | pmet_HMR_6552 [cytosol] + 0.000128156 prot_O43426 [extracellular] => 1-phosphatidyl-1D-myo-inositol-4-phosphate [cytosol] + Pi [cytosol] | several | - | SYNJ1 | -
draw_prot_O43463 | 47.907 prot_pool => prot_O43463 | extracellular | - | SUV39H1 | -
(No4) | pmet_HMR_6975 [cytosol] + 0.0455373 prot_O43463 [extracellular] => N6-methyl-L-lysine [cytosol] + SAH [cytosol] | several | - | SUV39H1 | -
(No4) | 0.0455373 prot_O43463 [extracellular] + pmet_HMR_6976 [cytosol] => N6,N6-dimethyl-L-lysine [cytosol] + SAH [cytosol] | several | - | SUV39H1 | -
(No4) | 0.0455373 prot_O43463 [extracellular] + pmet_HMR_6977 [cytosol] => N6,N6,N6-trimethyl-L-lysine [cytosol] + SAH [cytosol] | several | - | SUV39H1 | -
draw_prot_O43488 | 39.5887 prot_pool => prot_O43488 | extracellular | - | AKR7A2 | -
(No1) | pmet_HMR_8497 [cytosol] + 1.55183e-06 prot_O43488 [extracellular] => hydroxyacetone [cytosol] + NADP+ [cytosol] | several | - | AKR7A2 | -
(No1) | 1.55183e-06 prot_O43488 [extracellular] + pmet_HMR_8500 [cytosol] => NADP+ [cytosol] + propane-1,2-diol [cytosol] | several | - | AKR7A2 | -
(No1) | 1.55183e-06 prot_O43488 [extracellular] + pmet_HMR_8509 [cytosol] => NADP+ [cytosol] + propane-1,2-diol [cytosol] | several | - | AKR7A2 | -
draw_prot_O43520 | 143.694 prot_pool => prot_O43520 | extracellular | - | ATP8B1 | -
(No25) | pmet_HMR_6916 [mitochondria] + 2.17865e-06 prot_O43520 [extracellular] => ATP [mitochondria] + 4 H+ [mitochondria] + H2O [mitochondria] | several | - | ATP8B1 | -
draw_prot_O43529 | 42.2064 prot_pool => prot_O43529 | extracellular | - | CHST10 | -
(No3) | pmet_HMR_6829 [cytosol] + 0.000534188 prot_O43529 [extracellular] => 3,3-diiodo-L-thyronine-4-O-sulfate [cytosol] + PAP [cytosol] | several | - | CHST10 | -
draw_prot_O43570 | 39.4506 prot_pool => prot_O43570 | extracellular | - | CA12 | -
(No1) | pmet_HMR_3955 [cytosol] + 6.61376e-11 prot_O43570 [extracellular] => H+ [cytosol] + HCO3- [cytosol] | several | - | CA12 | -
(No1) | 6.61376e-11 prot_O43570 [extracellular] + pmet_HMR_0190 [cytosol] => ADP [cytosol] + lauric acid [extracellular] + Pi [cytosol] | several | - | CA12 | -
draw_prot_O43674 | 21.7501 prot_pool => prot_O43674 | extracellular | - | NDUFB5 | -
(No16) | pmet_HMR_6921 [mitochondria] + 2.37417e-07 prot_O43674 [extracellular] => 4 H+ [cytosol] + NAD+ [mitochondria] + ubiquinol [mitochondria] | several | - | NDUFB5 | -
draw_prot_O43676 | 11.4018 prot_pool => prot_O43676 | extracellular | - | NDUFB3 | -
(No11) | pmet_HMR_6921 [mitochondria] + 2.37417e-07 prot_O43676 [extracellular] => 4 H+ [cytosol] + NAD+ [mitochondria] + ubiquinol [mitochondria] | several | - | NDUFB3 | -
draw_prot_O43677 | 8.73419 prot_pool => prot_O43677 | extracellular | - | NDUFC1 | -
(No7) | pmet_HMR_6921 [mitochondria] + 2.37417e-07 prot_O43677 [extracellular] => 4 H+ [cytosol] + NAD+ [mitochondria] + ubiquinol [mitochondria] | several | - | NDUFC1 | -
draw_prot_O43683 | 122.374 prot_pool => prot_O43683 | extracellular | - | BUB1 | -
(No233) | pmet_HMR_9577 [cytosol] + 1.73611 prot_O43683 [extracellular] => ADP [cytosol] + phosphoprotein [cytosol] | several | - | BUB1 | -
draw_prot_O43688 | 32.5735 prot_pool => prot_O43688 | extracellular | - | PLPP2 | -
(No5) | pmet_HMR_0746 [cytosol] + 7.84683e-07 prot_O43688 [extracellular] => Pi [cytosol] + sphinganine [cytosol] | several | - | PLPP2 | -
(No7) | 7.84683e-07 prot_O43688 [extracellular] + pmet_HMR_0767 [cytosol] => ceramide pool [cytosol] + Pi [cytosol] | several | - | PLPP2 | -
(No5) | 7.84683e-07 prot_O43688 [extracellular] + pmet_HMR_0775 [cytosol] => Pi [cytosol] + sphingosine [cytosol] | several | - | PLPP2 | -
(No7) | 7.84683e-07 prot_O43688 [extracellular] + pmet_HMR_0596 [cytosol] => 1,2-diacylglycerol-LD-TAG pool [cytosol] + Pi [cytosol] | several | - | PLPP2 | -
(No7) | 7.84683e-07 prot_O43688 [extracellular] + pmet_HMR_0597 [cytosol] => 1,2-diacylglycerol-LD-PC pool [cytosol] + Pi [cytosol] | several | - | PLPP2 | -
(No7) | 7.84683e-07 prot_O43688 [extracellular] + pmet_HMR_0598 [cytosol] => 1,2-diacylglycerol-LD-PE pool [cytosol] + Pi [cytosol] | several | - | PLPP2 | -
(No7) | 7.84683e-07 prot_O43688 [extracellular] + pmet_HMR_0599 [cytosol] => 1,2-diacylglycerol-LD-PS pool [cytosol] + Pi [cytosol] | several | - | PLPP2 | -
(No7) | 7.84683e-07 prot_O43688 [extracellular] + pmet_HMR_0601 [cytosol] => 1,2-diacylglycerol-LD-SM pool [cytosol] + Pi [cytosol] | several | - | PLPP2 | -
(No7) | 7.84683e-07 prot_O43688 [extracellular] + pmet_HMR_7598 [cytosol] => 1-alkyl-2-acylglycerol [cytosol] + Pi [cytosol] | several | - | PLPP2 | -
draw_prot_O43708 | 24.2121 prot_pool => prot_O43708 | extracellular | - | GSTZ1 | -
draw_prot_O43741 | 30.302 prot_pool => prot_O43741 | extracellular | - | PRKAB2 | -
(No137) | pmet_HMR_9577 [cytosol] + 2.13675e-06 prot_O43741 [extracellular] => ADP [cytosol] + phosphoprotein [cytosol] | several | - | PRKAB2 | -
draw_prot_O43747 | 91.3508 prot_pool => prot_O43747 | extracellular | - | AP1G1 | -
(No4) | pmet_HMR_0190 [cytosol] + 6.61376e-11 prot_O43747 [extracellular] => ADP [cytosol] + lauric acid [extracellular] + Pi [cytosol] | several | - | AP1G1 | -
draw_prot_O43776 | 62.9423 prot_pool => prot_O43776 | extracellular | - | NARS1 | -
(No1) | pmet_HMR_5133 [cytosol] + 2.75028e-05 prot_O43776 [extracellular] => AMP [cytosol] + L-asparaginyl-tRNA(asn) [cytosol] + PPi [cytosol] | several | - | NARS1 | -
draw_prot_O43820 | 46.5008 prot_pool => prot_O43820 | extracellular | - | HYAL3 | -
(No14) | pmet_HMR_0158 [mitochondria] + 2.09657e-06 prot_O43820 [extracellular] => butyryl-CoA [cytosol] + L-carnitine [mitochondria] | several | - | HYAL3 | -
(reversible) (No14) | 2.09657e-06 prot_O43820 [extracellular] + pmet_HMR_0158_REV [cytosol] => butyryl-CoA [mitochondria] + L-carnitine [cytosol] | several | - | HYAL3 | -
draw_prot_O43822 | 28.3401 prot_pool => prot_O43822 | extracellular | - | CFAP410 | -
(No4) | pmet_HMR_4379 [cytosol] + 7.78089e-07 prot_O43822 [extracellular] => ADP [cytosol] + fructose-1,6-bisphosphate [cytosol] | several | - | CFAP410 | -
(No4) | 7.78089e-07 prot_O43822 [extracellular] + pmet_HMR_4301 [cytosol] => fructose-1,6-bisphosphate [cytosol] + UDP [cytosol] | several | - | CFAP410 | -
draw_prot_O43837 | 42.1833 prot_pool => prot_O43837 | extracellular | - | IDH3B | -
(No2) | pmet_HMR_3957 [mitochondria] + 9.25926e-06 prot_O43837 [extracellular] => AKG [mitochondria] + CO2 [mitochondria] + H+ [mitochondria] + NADH [mitochondria] | several | - | IDH3B | -
draw_prot_O43861 | 129.302 prot_pool => prot_O43861 | extracellular | - | ATP9B | -
(No112) | pmet_HMR_6916 [mitochondria] + 2.17865e-06 prot_O43861 [extracellular] => ATP [mitochondria] + 4 H+ [mitochondria] + H2O [mitochondria] | several | - | ATP9B | -
draw_prot_O43865 | 58.9508 prot_pool => prot_O43865 | extracellular | - | AHCYL1 | -
(No3) | pmet_HMR_3877 [cytosol] + 4.16708e-08 prot_O43865 [extracellular] => adenosine [cytosol] + homocysteine [cytosol] | several | - | AHCYL1 | -
draw_prot_O43920 | 12.5174 prot_pool => prot_O43920 | extracellular | - | NDUFS5 | -
(No28) | pmet_HMR_6921 [mitochondria] + 2.37417e-07 prot_O43920 [extracellular] => 4 H+ [cytosol] + NAD+ [mitochondria] + ubiquinol [mitochondria] | several | - | NDUFS5 | -
draw_prot_O43924 | 17.4198 prot_pool => prot_O43924 | extracellular | - | PDE6D | -
(No8) | pmet_HMR_4014 [cytosol] + 4.14594e-05 prot_O43924 [extracellular] => AMP [cytosol] | several | - | PDE6D | -
(No8) | 0.000126263 prot_O43924 [extracellular] + pmet_HMR_4048 [cytosol] => GMP [cytosol] | several | - | PDE6D | -
draw_prot_O60229 | 340.171 prot_pool => prot_O60229 | extracellular | - | KALRN | -
(No200) | pmet_HMR_9577 [cytosol] + 1.73611 prot_O60229 [extracellular] => ADP [cytosol] + phosphoprotein [cytosol] | several | - | KALRN | -
draw_prot_O60231 | 119.262 prot_pool => prot_O60231 | extracellular | - | DHX16 | -
(No142) | pmet_HMR_6916 [mitochondria] + 1.25125e-05 prot_O60231 [extracellular] => ATP [mitochondria] + 4 H+ [mitochondria] + H2O [mitochondria] | several | - | DHX16 | -
draw_prot_O60243 | 48.2257 prot_pool => prot_O60243 | extracellular | - | HS6ST1 | -
(No5) | pmet_HMR_6829 [cytosol] + 0.000534188 prot_O60243 [extracellular] => 3,3-diiodo-L-thyronine-4-O-sulfate [cytosol] + PAP [cytosol] | several | - | HS6ST1 | -
draw_prot_O60266 | 128.959 prot_pool => prot_O60266 | extracellular | - | ADCY3 | -
(No1) | pmet_HMR_4000 [cytosol] + 8.16993e-06 prot_O60266 [extracellular] => cAMP [cytosol] + PPi [cytosol] | several | - | ADCY3 | -
(No1) | 8.16993e-06 prot_O60266 [extracellular] + pmet_HMR_4022 [cytosol] => cGMP [cytosol] + PPi [cytosol] | several | - | ADCY3 | -
draw_prot_O60285 | 74.3048 prot_pool => prot_O60285 | extracellular | - | NUAK1 | -
(No42) | pmet_HMR_9577 [cytosol] + 1.73611 prot_O60285 [extracellular] => ADP [cytosol] + phosphoprotein [cytosol] | several | - | NUAK1 | -
draw_prot_O60307 | 143.137 prot_pool => prot_O60307 | extracellular | - | MAST3 | -
(No61) | pmet_HMR_9577 [cytosol] + 1.73611 prot_O60307 [extracellular] => ADP [cytosol] + phosphoprotein [cytosol] | several | - | MAST3 | -
draw_prot_O60331 | 73.2594 prot_pool => prot_O60331 | extracellular | - | PIP5K1C | -
(No3) | pmet_HMR_6551 [cytosol] + 0.000601055 prot_O60331 [extracellular] => ADP [cytosol] + phosphatidylinositol-4,5-bisphosphate [cytosol] | several | - | PIP5K1C | -
(No3) | 0.000601055 prot_O60331 [extracellular] + pmet_HMR_6579 [cytosol] => 1-phosphatidyl-1D-myo-inositol-5-phosphate [cytosol] + ADP [cytosol] | several | - | PIP5K1C | -
(No3) | 0.000601055 prot_O60331 [extracellular] + pmet_HMR_6581 [endoplasmic reticulum] => 1-phosphatidyl-1D-myo-inositol-5-phosphate [endoplasmic reticulum] + ADP [endoplasmic reticulum] | several | - | PIP5K1C | -
(No3) | 0.000601055 prot_O60331 [extracellular] + pmet_HMR_6592 [cytosol] => ADP [cytosol] + phosphatidylinositol-3,4,5-trisphosphate [cytosol] | several | - | PIP5K1C | -
(No3) | 0.000601055 prot_O60331 [extracellular] + pmet_HMR_6595 [cytosol] => ADP [cytosol] + phosphatidylinositol-3,4,5-trisphosphate [cytosol] | several | - | PIP5K1C | -
(No3) | 0.000601055 prot_O60331 [extracellular] + pmet_HMR_8813 [cytosol] => 1-phosphatidyl-1D-myo-inositol-3,4-bisphosphate [cytosol] + ADP [cytosol] | several | - | PIP5K1C | -
(No3) | 0.000601055 prot_O60331 [extracellular] + pmet_HMR_8815 [cytosol] => ADP [cytosol] + phosphatidylinositol-3,5-bisphosphate [cytosol] | several | - | PIP5K1C | -
draw_prot_O60346 | 184.671 prot_pool => prot_O60346 | extracellular | - | PHLPP1 | -
(No8) | pmet_HMR_9578 [cytosol] + 1.63399e-06 prot_O60346 [extracellular] => [protein] [cytosol] + Pi [cytosol] | several | - | PHLPP1 | -
draw_prot_O60427 | 51.9637 prot_pool => prot_O60427 | extracellular | - | FADS1 | -
(No2) | pmet_HMR_2359 [cytosol] + 0.000793651 prot_O60427 [extracellular] => (6Z,9Z)-octadecadienoyl-CoA [cytosol] + 2 H2O [cytosol] + NADP+ [cytosol] | several | - | FADS1 | -
(No2) | 0.000793651 prot_O60427 [extracellular] + pmet_HMR_2365 [cytosol] => (5Z,8Z,11Z)-eicosatrienoyl-CoA [cytosol] + 2 H2O [cytosol] + NADP+ [cytosol] | several | - | FADS1 | -
(No2) | 0.000793651 prot_O60427 [extracellular] + pmet_HMR_2472 [cytosol] => (6Z,9Z,12Z,15Z)-octadecatetraenoyl-CoA [cytosol] + 2 H2O [cytosol] + NADP+ [cytosol] | several | - | FADS1 | -
(No2) | 0.000793651 prot_O60427 [extracellular] + pmet_HMR_2484 [cytosol] => (5Z,8Z,11Z,14Z,17Z)-eicosapentaenoyl-CoA [cytosol] + 2 H2O [cytosol] + NADP+ [cytosol] | several | - | FADS1 | -
(No2) | 0.000793651 prot_O60427 [extracellular] + pmet_HMR_2505 [cytosol] => (6Z,9Z,12Z,15Z,18Z,21Z)-tetracosahexaenoyl-CoA [cytosol] + 2 H2O [cytosol] + NAD+ [cytosol] | several | - | FADS1 | -
(No2) | 0.000793651 prot_O60427 [extracellular] + pmet_HMR_2368 [cytosol] => gamma-linolenoyl-CoA [cytosol] + 2 H2O [cytosol] + NADP+ [cytosol] | several | - | FADS1 | -
(No2) | 0.000793651 prot_O60427 [extracellular] + pmet_HMR_2380 [cytosol] => arachidonyl-CoA [cytosol] + 2 H2O [cytosol] + NADP+ [cytosol] | several | - | FADS1 | -
(No12) | 0.000793651 prot_O60427 [extracellular] + pmet_HMR_0030 [cytosol] => activation-ppara [nucleus] | several | - | FADS1 | -
draw_prot_O60503 | 150.699 prot_pool => prot_O60503 | extracellular | - | ADCY9 | -
(No3) | pmet_HMR_4000 [cytosol] + 8.16993e-06 prot_O60503 [extracellular] => cAMP [cytosol] + PPi [cytosol] | several | - | ADCY9 | -
(No3) | 8.16993e-06 prot_O60503 [extracellular] + pmet_HMR_4022 [cytosol] => cGMP [cytosol] + PPi [cytosol] | several | - | ADCY9 | -
draw_prot_O60512 | 43.9278 prot_pool => prot_O60512 | extracellular | - | B4GALT3 | -
(No18) | pmet_HMR_0926 [cytosol] + 5.46162e-08 prot_O60512 [extracellular] => LacCer pool [cytosol] + UDP [cytosol] | several | - | B4GALT3 | -
draw_prot_O60513 | 40.0406 prot_pool => prot_O60513 | extracellular | - | B4GALT4 | -
(No11) | pmet_HMR_0926 [cytosol] + 7.71605e-05 prot_O60513 [extracellular] => LacCer pool [cytosol] + UDP [cytosol] | several | - | B4GALT4 | -
draw_prot_O60566 | 119.544 prot_pool => prot_O60566 | extracellular | - | BUB1B | -
(No194) | pmet_HMR_9577 [cytosol] + 1.73611 prot_O60566 [extracellular] => ADP [cytosol] + phosphoprotein [cytosol] | several | - | BUB1B | -
draw_prot_O60658 | 93.3032 prot_pool => prot_O60658 | extracellular | - | PDE8A | -
(No1) | pmet_HMR_4014 [cytosol] + 4.14594e-05 prot_O60658 [extracellular] => AMP [cytosol] | several | - | PDE8A | -
(No1) | 0.000233427 prot_O60658 [extracellular] + pmet_HMR_4048 [cytosol] => GMP [cytosol] | several | - | PDE8A | -
draw_prot_O60671 | 31.8269 prot_pool => prot_O60671 | extracellular | - | RAD1 | -
(No1) | pmet_HMR_7163 [cytosol] + 0.00106428 prot_O60671 [extracellular] => 0.3 dAMP [cytosol] + 0.2 dCMP [cytosol] + 0.2 dGMP [cytosol] + 0.3 dTMP [cytosol] | several | - | RAD1 | -
(No1) | 0.00106428 prot_O60671 [extracellular] + pmet_HMR_7164 [cytosol] => 0.18 AMP [cytosol] + 0.3 CMP [cytosol] + 0.34 GMP [cytosol] + 0.18 UMP [cytosol] | several | - | RAD1 | -
draw_prot_O60673 | 352.773 prot_pool => prot_O60673 | extracellular | - | REV3L | -
(No1) | pmet_HMR_7160 [cytosol] + 0.00677507 prot_O60673 [extracellular] => DNA [cytosol] + PPi [cytosol] | several | - | REV3L | -
draw_prot_O60674 | 130.672 prot_pool => prot_O60674 | extracellular | - | JAK2 | -
(No15) | pmet_HMR_7617 [cytosol] + 5.05051e-06 prot_O60674 [extracellular] => tyrosine-phosphate [cytosol] + ADP [cytosol] | several | - | JAK2 | -
draw_prot_O60701 | 55.0235 prot_pool => prot_O60701 | extracellular | - | UGDH | -
draw_prot_O60733 | 89.9023 prot_pool => prot_O60733 | extracellular | - | PLA2G6 | -
(No5) | pmet_HMR_0643 [cytosol] + 1.32749e-08 prot_O60733 [extracellular] => 1-acyl-PE pool [cytosol] + fatty acid-LD-PE pool [cytosol] | several | - | PLA2G6 | -
(No5) | 1.32749e-08 prot_O60733 [extracellular] + pmet_HMR_7603 [cytosol] => 1-(1-alkenyl)-sn-glycero-3-phosphoethanolamine [cytosol] + fatty acid-LD-TG2 pool [cytosol] | several | - | PLA2G6 | -
(No5) | 1.32749e-08 prot_O60733 [extracellular] + pmet_HMR_7615 [cytosol] => 1-organyl-2-lyso-sn-glycero-3-phosphocholine [cytosol] + fatty acid-LD-TG2 pool [cytosol] | several | - | PLA2G6 | -
draw_prot_O60825 | 58.4762 prot_pool => prot_O60825 | extracellular | - | PFKFB2 | -
(No2) | pmet_HMR_4297 [cytosol] + 0.00198413 prot_O60825 [extracellular] => ADP [cytosol] + fructose-2,6-bisphosphate [cytosol] | several | - | PFKFB2 | -
(No4) | 0.000621427 prot_O60825 [extracellular] + pmet_HMR_4706 [cytosol] => fructose-6-phosphate [cytosol] + Pi [cytosol] | several | - | PFKFB2 | -
draw_prot_O60906 | 47.6452 prot_pool => prot_O60906 | extracellular | - | SMPD2 | -
(No1) | pmet_HMR_0795 [cytosol] + 6.19302e-07 prot_O60906 [extracellular] => ceramide pool [cytosol] + phosphocholine [cytosol] | several | - | SMPD2 | -
(No1) | 6.19302e-07 prot_O60906 [extracellular] + pmet_HMR_8246 [cytosol] => phosphocholine [cytosol] + sphingosine [cytosol] | several | - | SMPD2 | -
draw_prot_O60909 | 41.972 prot_pool => prot_O60909 | extracellular | - | B4GALT2 | -
(No9) | pmet_HMR_0926 [cytosol] + 5.46162e-08 prot_O60909 [extracellular] => LacCer pool [cytosol] + UDP [cytosol] | several | - | B4GALT2 | -
draw_prot_O75038 | 154.668 prot_pool => prot_O75038 | extracellular | - | PLCH2 | -
(No5) | pmet_HMR_6559 [cytosol] + 3.20513e-07 prot_O75038 [extracellular] => 1,2-diacylglycerol-LD-TAG pool [cytosol] + D-myo-inositol-1,4,5-trisphosphate [cytosol] | several | - | PLCH2 | -
(No5) | 3.20513e-07 prot_O75038 [extracellular] + pmet_HMR_8822 [cytosol] => 1,2-diacylglycerol-LD-TAG pool [cytosol] + 1D-myo-inositol-1,4-bisphosphate [cytosol] | several | - | PLCH2 | -
(No5) | 3.20513e-07 prot_O75038 [extracellular] + pmet_HMR_8832 [cytosol] => 1,2-diacylglycerol-LD-TAG pool [cytosol] + inositol-1-phosphate [cytosol] | several | - | PLCH2 | -
draw_prot_O75061 | 99.9958 prot_pool => prot_O75061 | extracellular | - | DNAJC6 | -
(No23) | pmet_HMR_7618 [cytosol] + 1.07666e-06 prot_O75061 [extracellular] => L-tyrosine [cytosol] + Pi [cytosol] | several | - | DNAJC6 | -
draw_prot_O75063 | 46.4321 prot_pool => prot_O75063 | extracellular | - | FAM20B | -
(No1) | pmet_HMR_4182 [cytosol] + 8.68056e-05 prot_O75063 [extracellular] => CMP [cytosol] + GDP [cytosol] | several | - | FAM20B | -
draw_prot_O75110 | 118.581 prot_pool => prot_O75110 | extracellular | - | ATP9A | -
(No9) | pmet_HMR_6916 [mitochondria] + 2.17865e-06 prot_O75110 [extracellular] => ATP [mitochondria] + 4 H+ [mitochondria] + H2O [mitochondria] | several | - | ATP9A | -
draw_prot_O75116 | 160.898 prot_pool => prot_O75116 | extracellular | - | ROCK2 | -
(No146) | pmet_HMR_9577 [cytosol] + 1.73611 prot_O75116 [extracellular] => ADP [cytosol] + phosphoprotein [cytosol] | several | - | ROCK2 | -
draw_prot_O75185 | 103.186 prot_pool => prot_O75185 | extracellular | - | ATP2C2 | -
(No12) | pmet_HMR_6916 [mitochondria] + 1.86428e-06 prot_O75185 [extracellular] => ATP [mitochondria] + 4 H+ [mitochondria] + H2O [mitochondria] | several | - | ATP2C2 | -
draw_prot_O75191 | 58.3817 prot_pool => prot_O75191 | extracellular | - | XYLB | -
draw_prot_O75192 | 28.353 prot_pool => prot_O75192 | extracellular | - | PEX11A | -
(No16) | pmet_HMR_0030 [cytosol] + 6.61376e-11 prot_O75192 [extracellular] => activation-ppara [nucleus] | several | - | PEX11A | -
draw_prot_O75223 | 21.0074 prot_pool => prot_O75223 | extracellular | - | GGCT | -
(No1) | pmet_HMR_4708 [cytosol] + 1.51791e-05 prot_O75223 [extracellular] => 5-oxoproline [cytosol] + cysteine [cytosol] | several | - | GGCT | -
(No1) | 1.51791e-05 prot_O75223 [extracellular] + pmet_HMR_8770 [extracellular] => 5-oxoproline [cytosol] + alanine [cytosol] | several | - | GGCT | -
draw_prot_O75251 | 23.5635 prot_pool => prot_O75251 | extracellular | - | NDUFS7 | -
(No10) | pmet_HMR_6921 [mitochondria] + 2.37417e-07 prot_O75251 [extracellular] => 4 H+ [cytosol] + NAD+ [mitochondria] + ubiquinol [mitochondria] | several | - | NDUFS7 | -
draw_prot_O75306 | 52.5453 prot_pool => prot_O75306 | extracellular | - | NDUFS2 | -
(No22) | pmet_HMR_6921 [mitochondria] + 2.37417e-07 prot_O75306 [extracellular] => 4 H+ [cytosol] + NAD+ [mitochondria] + ubiquinol [mitochondria] | several | - | NDUFS2 | -
draw_prot_O75319 | 38.9385 prot_pool => prot_O75319 | extracellular | - | DUSP11 | -
(No36) | pmet_HMR_7618 [cytosol] + 2.86074e-07 prot_O75319 [extracellular] => L-tyrosine [cytosol] + Pi [cytosol] | several | - | DUSP11 | -
(No13) | 2.86074e-07 prot_O75319 [extracellular] + pmet_HMR_6545 [cytosol] => 1-phosphatidyl-1D-myo-inositol-3-phosphate [cytosol] + Pi [cytosol] | several | - | DUSP11 | -
(No13) | 2.86074e-07 prot_O75319 [extracellular] + pmet_HMR_6547 [cytosol] => PI pool [cytosol] + Pi [cytosol] | several | - | DUSP11 | -
(No13) | 2.86074e-07 prot_O75319 [extracellular] + pmet_HMR_6557 [cytosol] => 1-phosphatidyl-1D-myo-inositol-3,4-bisphosphate [cytosol] + Pi [cytosol] | several | - | DUSP11 | -
(No13) | 2.86074e-07 prot_O75319 [extracellular] + pmet_HMR_6591 [cytosol] => 1-phosphatidyl-1D-myo-inositol-5-phosphate [cytosol] + Pi [cytosol] | several | - | DUSP11 | -
(No38) | 2.86074e-07 prot_O75319 [extracellular] + pmet_HMR_9578 [cytosol] => [protein] [cytosol] + Pi [cytosol] | several | - | DUSP11 | -
draw_prot_O75348 | 13.7574 prot_pool => prot_O75348 | extracellular | - | ATP6V1G1 | -
(No81) | pmet_HMR_6916 [mitochondria] + 1.16713e-06 prot_O75348 [extracellular] => ATP [mitochondria] + 4 H+ [mitochondria] + H2O [mitochondria] | several | - | ATP6V1G1 | -
draw_prot_O75354 | 53.2456 prot_pool => prot_O75354 | extracellular | - | ENTPD6 | -
(No7) | pmet_HMR_3998 [cytosol] + 1.16713e-06 prot_O75354 [extracellular] => AMP [cytosol] + Pi [cytosol] | several | - | ENTPD6 | -
(No7) | 1.16713e-06 prot_O75354 + pmet_HMR_4134 => GMP + Pi | extracellular | - | ENTPD6 | -
(No7) | 1.16713e-06 prot_O75354 [extracellular] + pmet_HMR_4059 [endoplasmic reticulum] => Pi [endoplasmic reticulum] + UMP [endoplasmic reticulum] | several | - | ENTPD6 | -
(No7) | 1.16713e-06 prot_O75354 + pmet_HMR_4060 => Pi + UMP | extracellular | - | ENTPD6 | -
(No17) | 1.16713e-06 prot_O75354 + pmet_HMR_4136 => GDP + Pi | extracellular | - | ENTPD6 | -
(No7) | 1.16713e-06 prot_O75354 + pmet_HMR_4342 => IMP + Pi | extracellular | - | ENTPD6 | -
(No7) | 1.16713e-06 prot_O75354 + pmet_HMR_8474 => AMP + 2 Pi | extracellular | - | ENTPD6 | -
draw_prot_O75356 | 47.5167 prot_pool => prot_O75356 | extracellular | - | ENTPD5 | -
(No4) | pmet_HMR_3998 [cytosol] + 1.16713e-06 prot_O75356 [extracellular] => AMP [cytosol] + Pi [cytosol] | several | - | ENTPD5 | -
(No4) | 7.25268e-08 prot_O75356 + pmet_HMR_4134 => GMP + Pi | extracellular | - | ENTPD5 | -
(No4) | 7.25268e-08 prot_O75356 [extracellular] + pmet_HMR_4059 [endoplasmic reticulum] => Pi [endoplasmic reticulum] + UMP [endoplasmic reticulum] | several | - | ENTPD5 | -
(No4) | 7.25268e-08 prot_O75356 + pmet_HMR_4060 => Pi + UMP | extracellular | - | ENTPD5 | -
(No14) | 7.25268e-08 prot_O75356 + pmet_HMR_4136 => GDP + Pi | extracellular | - | ENTPD5 | -
(No4) | 7.25268e-08 prot_O75356 + pmet_HMR_4342 => IMP + Pi | extracellular | - | ENTPD5 | -
(No4) | 7.25268e-08 prot_O75356 + pmet_HMR_8474 => AMP + 2 Pi | extracellular | - | ENTPD5 | -
draw_prot_O75365 | 19.5346 prot_pool => prot_O75365 | extracellular | - | PTP4A3 | -
(No53) | pmet_HMR_7618 [cytosol] + 1.07666e-06 prot_O75365 [extracellular] => L-tyrosine [cytosol] + Pi [cytosol] | several | - | PTP4A2 | -
draw_prot_O75380 | 13.7114 prot_pool => prot_O75380 | extracellular | - | NDUFS6 | -
(No19) | pmet_HMR_6921 [mitochondria] + 2.37417e-07 prot_O75380 [extracellular] => 4 H+ [cytosol] + NAD+ [mitochondria] + ubiquinol [mitochondria] | several | - | NDUFS6 | -
draw_prot_O75385 | 112.631 prot_pool => prot_O75385 | extracellular | - | ULK1 | -
(No248) | pmet_HMR_9577 [cytosol] + 1.73611 prot_O75385 [extracellular] => ADP [cytosol] + phosphoprotein [cytosol] | several | - | ULK1 | -
draw_prot_O75390 | 51.712 prot_pool => prot_O75390 | extracellular | - | CS | -
draw_prot_O75414 | 21.1421 prot_pool => prot_O75414 | extracellular | - | NME6 | -
(No4) | pmet_HMR_4016 [cytosol] + 5.62303e-06 prot_O75414 [extracellular] => ATP [cytosol] + GDP [cytosol] | several | - | NME6 | -
(No4) | 5.62303e-06 prot_O75414 [extracellular] + pmet_HMR_4018 [mitochondria] => ATP [mitochondria] + GDP [mitochondria] | several | - | NME6 | -
(No4) | 1.98413e-07 prot_O75414 [extracellular] + pmet_HMR_4044 [cytosol] => ATP [cytosol] + dADP [cytosol] | several | - | NME6 | -
(No4) | 1.98413e-07 prot_O75414 [extracellular] + pmet_HMR_4291 [cytosol] => ATP [cytosol] + IDP [cytosol] | several | - | NME6 | -
(No4) | 1.98413e-07 prot_O75414 [extracellular] + pmet_HMR_4420 [mitochondria] => ATP [mitochondria] + dADP [mitochondria] | several | - | NME6 | -
(No4) | 1.98413e-07 prot_O75414 [extracellular] + pmet_HMR_4570 [cytosol] => ATP [cytosol] + dGDP [cytosol] | several | - | NME6 | -
(No4) | 1.98413e-07 prot_O75414 [extracellular] + pmet_HMR_4572 [mitochondria] => ATP [mitochondria] + dGDP [mitochondria] | several | - | NME6 | -
(No4) | 1.98413e-07 prot_O75414 [extracellular] + pmet_HMR_4006 [cytosol] => ATP [cytosol] + UDP [cytosol] | several | - | NME6 | -
(No4) | 1.213e-06 prot_O75414 [extracellular] + pmet_HMR_4028 [cytosol] => ATP [cytosol] + CDP [cytosol] | several | - | NME6 | -
(No4) | 1.213e-06 prot_O75414 [extracellular] + pmet_HMR_4030 [mitochondria] => ATP [mitochondria] + CDP [mitochondria] | several | - | NME6 | -
(No4) | 1.98413e-07 prot_O75414 [extracellular] + pmet_HMR_4670 [cytosol] => ATP [cytosol] + dCDP [cytosol] | several | - | NME6 | -
(No4) | 1.98413e-07 prot_O75414 [extracellular] + pmet_HMR_4673 [cytosol] => ATP [cytosol] + dUDP [cytosol] | several | - | NME6 | -
(No4) | 1.05219e-06 prot_O75414 [extracellular] + pmet_HMR_4675 [mitochondria] => ADP [mitochondria] + dUTP [mitochondria] | several | - | NME6 | -
(No4) | 1.98413e-07 prot_O75414 [extracellular] + pmet_HMR_6614 [cytosol] => dATP [cytosol] + dTDP [cytosol] | several | - | NME6 | -
(No4) | 1.98413e-07 prot_O75414 [extracellular] + pmet_HMR_6615 [mitochondria] => dATP [mitochondria] + dTDP [mitochondria] | several | - | NME6 | -
(No4) | 1.98413e-07 prot_O75414 [extracellular] + pmet_HMR_4635 [cytosol] => ATP [cytosol] + dTDP [cytosol] | several | - | NME6 | -
(reversible) (No4) | 1.05219e-06 prot_O75414 [extracellular] + pmet_HMR_4016_REV [cytosol] => ADP [cytosol] + GTP [cytosol] | several | - | NME6 | -
(reversible) (No4) | 1.05219e-06 prot_O75414 [extracellular] + pmet_HMR_4018_REV [mitochondria] => ADP [mitochondria] + GTP [mitochondria] | several | - | NME6 | -
(reversible) (No4) | 1.05219e-06 prot_O75414 [extracellular] + pmet_HMR_4044_REV [cytosol] => ADP [cytosol] + dATP [cytosol] | several | - | NME6 | -
(reversible) (No4) | 1.05219e-06 prot_O75414 [extracellular] + pmet_HMR_4291_REV [cytosol] => ADP [cytosol] + ITP [cytosol] | several | - | NME6 | -
(reversible) (No4) | 1.05219e-06 prot_O75414 [extracellular] + pmet_HMR_4570_REV [cytosol] => ADP [cytosol] + dGTP [cytosol] | several | - | NME6 | -
(reversible) (No4) | 1.05219e-06 prot_O75414 [extracellular] + pmet_HMR_4006_REV [cytosol] => ADP [cytosol] + UTP [cytosol] | several | - | NME6 | -
(reversible) (No4) | 1.05219e-06 prot_O75414 [extracellular] + pmet_HMR_4028_REV [cytosol] => ADP [cytosol] + CTP [cytosol] | several | - | NME6 | -
(reversible) (No4) | 1.05219e-06 prot_O75414 [extracellular] + pmet_HMR_4030_REV [mitochondria] => ADP [mitochondria] + CTP [mitochondria] | several | - | NME6 | -
(reversible) (No4) | 1.05219e-06 prot_O75414 [extracellular] + pmet_HMR_4670_REV [cytosol] => ADP [cytosol] + dCTP [cytosol] | several | - | NME6 | -
(reversible) (No4) | 1.05219e-06 prot_O75414 [extracellular] + pmet_HMR_4673_REV [cytosol] => ADP [cytosol] + dUTP [cytosol] | several | - | NME6 | -
(reversible) (No4) | 2.08855e-05 prot_O75414 [extracellular] + pmet_HMR_6614_REV [cytosol] => dADP [cytosol] + dTTP [cytosol] | several | - | NME6 | -
(reversible) (No4) | 2.08855e-05 prot_O75414 [extracellular] + pmet_HMR_6615_REV [mitochondria] => dADP [mitochondria] + dTTP [mitochondria] | several | - | NME6 | -
(reversible) (No4) | 2.08855e-05 prot_O75414 [extracellular] + pmet_HMR_4635_REV [cytosol] => ADP [cytosol] + dTTP [cytosol] | several | - | NME6 | -
draw_prot_O75417 | 289.617 prot_pool => prot_O75417 | extracellular | - | POLQ | -
(No3) | pmet_HMR_7160 [cytosol] + 0.00677507 prot_O75417 [extracellular] => DNA [cytosol] + PPi [cytosol] | several | - | POLQ | -
draw_prot_O75438 | 6.96113 prot_pool => prot_O75438 | extracellular | - | NDUFB1 | -
(No31) | pmet_HMR_6921 [mitochondria] + 2.37417e-07 prot_O75438 [extracellular] => 4 H+ [cytosol] + NAD+ [mitochondria] + ubiquinol [mitochondria] | several | - | NDUFB1 | -
draw_prot_O75449 | 55.9644 prot_pool => prot_O75449 | extracellular | - | KATNA1 | -
(No134) | pmet_HMR_6916 [mitochondria] + 2.13675e-05 prot_O75449 [extracellular] => ATP [mitochondria] + 4 H+ [mitochondria] + H2O [mitochondria] | several | - | KATNA1 | -
draw_prot_O75452 | 35.6731 prot_pool => prot_O75452 | extracellular | - | RDH16 | -
(No3) | pmet_HMR_6638 [cytosol] + 5.44662e-07 prot_O75452 [extracellular] => 11-cis-retinol [cytosol] + NAD+ [cytosol] | several | - | RDH16 | -
(No3) | 5.44662e-07 prot_O75452 [extracellular] + pmet_HMR_6644 [cytosol] => 9-cis-retinol [cytosol] + NAD+ [cytosol] | several | - | RDH16 | -
(No3) | 1.55183e-06 prot_O75452 [extracellular] + pmet_HMR_8709 [cytosol] => 11-cis-retinol [cytosol] + NADP+ [cytosol] | several | - | RDH16 | -
(reversible) (No3) | 1.52877e-07 prot_O75452 [extracellular] + pmet_HMR_6638_REV [cytosol] => 11-cis-retinal [cytosol] + H+ [cytosol] + NADH [cytosol] | several | - | RDH16 | -
(reversible) (No3) | 1.52877e-07 prot_O75452 [extracellular] + pmet_HMR_6644_REV [cytosol] => 9-cis-retinal [cytosol] + H+ [cytosol] + NADH [cytosol] | several | - | RDH16 | -
(reversible) (No3) | 1.10668e-06 prot_O75452 [extracellular] + pmet_HMR_8709_REV [cytosol] => 11-cis-retinal [cytosol] + H+ [cytosol] + NADPH [cytosol] | several | - | RDH16 | -
draw_prot_O75460 | 109.734 prot_pool => prot_O75460 | extracellular | - | ERN1 | -
(No251) | pmet_HMR_9577 [cytosol] + 1.73611 prot_O75460 [extracellular] => ADP [cytosol] + phosphoprotein [cytosol] | several | - | ERN1 | -
draw_prot_O75489 | 30.2412 prot_pool => prot_O75489 | extracellular | - | NDUFS3 | -
(No41) | pmet_HMR_6921 [mitochondria] + 2.37417e-07 prot_O75489 [extracellular] => 4 H+ [cytosol] + NAD+ [mitochondria] + ubiquinol [mitochondria] | several | - | NDUFS3 | -
draw_prot_O75509 | 71.8444 prot_pool => prot_O75509 | extracellular | - | TNFRSF21 | -
(No5) | pmet_HMR_0025 [nucleus] + 2.04549e-06 prot_O75509 [extracellular] => activation-ppara [cytosol] | several | - | TNFRSF21 | -
draw_prot_O75521 | 43.5847 prot_pool => prot_O75521 | extracellular | - | ECI2 | -
(No3) | pmet_HMR_3447 [mitochondria] + 1.0175e-05 prot_O75521 [extracellular] => trans-2-cis,cis,cis-8,11,14-eicosatetraenoyl-CoA [mitochondria] | several | - | ECI2 | -
(No2) | 1.0175e-05 prot_O75521 [extracellular] + pmet_HMR_3458 [mitochondria] => trans,cis,cis-2,7,10-hexadecatrienoyl-CoA [mitochondria] | several | - | ECI2 | -
(No3) | 1.0175e-05 prot_O75521 [extracellular] + pmet_HMR_3462 [peroxisome] => trans-2-cis,cis,cis-8,11,14-eicosatetraenoyl-CoA [peroxisome] | several | - | ECI2 | -
(No3) | 1.0175e-05 prot_O75521 [extracellular] + pmet_HMR_3472 [peroxisome] => trans,cis,cis-2,7,10-hexadecatrienoyl-CoA [peroxisome] | several | - | ECI2 | -
(No3) | 1.0175e-05 prot_O75521 [extracellular] + pmet_HMR_3355 [peroxisome] => (3Z)-dodecenoyl-CoA [peroxisome] | several | - | ECI2 | -
(No3) | 1.0175e-05 prot_O75521 [extracellular] + pmet_HMR_3375 [peroxisome] => (5Z)-dodecenoyl-CoA [peroxisome] | several | - | ECI2 | -
(No3) | 1.0175e-05 prot_O75521 [extracellular] + pmet_HMR_3316 [peroxisome] => H2O2 [peroxisome] + trans,cis-lauro-2,6-dienoyl-CoA [peroxisome] | several | - | ECI2 | -
(No3) | 1.0175e-05 prot_O75521 [extracellular] + pmet_HMR_3323 [peroxisome] => trans-3-decenoyl-CoA [peroxisome] | several | - | ECI2 | -
(No3) | 1.0175e-05 prot_O75521 [extracellular] + pmet_HMR_3272 [mitochondria] => (5Z)-dodecenoyl-CoA [mitochondria] | several | - | ECI2 | -
(No3) | 1.0175e-05 prot_O75521 [extracellular] + pmet_HMR_3239 [mitochondria] => (3Z)-dodecenoyl-CoA [mitochondria] | several | - | ECI2 | -
(No3) | 1.0175e-05 prot_O75521 [extracellular] + pmet_HMR_3288 [mitochondria] => FADH2 [mitochondria] + trans,cis-lauro-2,6-dienoyl-CoA [mitochondria] | several | - | ECI2 | -
(No2) | 1.0175e-05 prot_O75521 [extracellular] + pmet_HMR_3298 [mitochondria] => trans-3-decenoyl-CoA [mitochondria] | several | - | ECI2 | -
(No25) | 1.0175e-05 prot_O75521 [extracellular] + pmet_HMR_6433 [mitochondria] => 9-carboxy-alpha-tocotrienol [mitochondria] + acetyl-CoA [mitochondria] + AMP [mitochondria] + H2O2 [mitochondria] + NADH [mitochondria] + PPi [mitochondria] | several | - | ECI2 | -
(No25) | 1.0175e-05 prot_O75521 [extracellular] + pmet_HMR_6435 [mitochondria] => 5-carboxy-alpha-chromanol [mitochondria] + acetyl-CoA [mitochondria] + AMP [mitochondria] + H2O2 [mitochondria] + NADH [mitochondria] + PPi [mitochondria] | several | - | ECI2 | -
(No25) | 1.0175e-05 prot_O75521 [extracellular] + pmet_HMR_6448 [mitochondria] => 9-carboxy-gamma-tocotrienol [mitochondria] + acetyl-CoA [mitochondria] + AMP [mitochondria] + H2O2 [mitochondria] + NADH [mitochondria] + PPi [mitochondria] | several | - | ECI2 | -
(No25) | 1.0175e-05 prot_O75521 [extracellular] + pmet_HMR_6451 [mitochondria] => 5-carboxy-gamma-chromanol [mitochondria] + acetyl-CoA [mitochondria] + AMP [mitochondria] + H2O2 [mitochondria] + NADH [mitochondria] + PPi [mitochondria] | several | - | ECI2 | -
(reversible) (No3) | 1.0175e-05 prot_O75521 [extracellular] + pmet_HMR_3355_REV [peroxisome] => (2E)-dodecenoyl-CoA [peroxisome] | several | - | ECI2 | -
(reversible) (No3) | 1.0175e-05 prot_O75521 [extracellular] + pmet_HMR_3375_REV [peroxisome] => (2E)-dodecenoyl-CoA [peroxisome] | several | - | ECI2 | -
(reversible) (No3) | 1.0175e-05 prot_O75521 [extracellular] + pmet_HMR_3323_REV [peroxisome] => (2E)-decenoyl-CoA [peroxisome] | several | - | ECI2 | -
(reversible) (No3) | 1.0175e-05 prot_O75521 [extracellular] + pmet_HMR_3272_REV [mitochondria] => (2E)-dodecenoyl-CoA [mitochondria] | several | - | ECI2 | -
(reversible) (No3) | 1.0175e-05 prot_O75521 [extracellular] + pmet_HMR_3239_REV [mitochondria] => (2E)-dodecenoyl-CoA [mitochondria] | several | - | ECI2 | -
(reversible) (No2) | 1.0175e-05 prot_O75521 [extracellular] + pmet_HMR_3298_REV [mitochondria] => (2E)-decenoyl-CoA [mitochondria] | several | - | ECI2 | -
draw_prot_O75575 | 16.8708 prot_pool => prot_O75575 | extracellular | - | CRCP | -
(No2) | pmet_HMR_3813 [cytosol] + 8.05153e-06 prot_O75575 [extracellular] => argininosuccinate [cytosol] | several | - | CRCP | -
(reversible) (No2) | 8.46883e-05 prot_O75575 [extracellular] + pmet_HMR_3813_REV [cytosol] => arginine [cytosol] + fumarate [cytosol] | several | - | CRCP | -
draw_prot_O75582 | 89.8644 prot_pool => prot_O75582 | extracellular | - | RPS6KA5 | -
(No65) | pmet_HMR_9577 [cytosol] + 1.73611 prot_O75582 [extracellular] => ADP [cytosol] + phosphoprotein [cytosol] | several | - | RPS6KA5 | -
draw_prot_O75608 | 24.6695 prot_pool => prot_O75608 | extracellular | - | LYPLA1 | -
(No4) | pmet_HMR_0645 [cytosol] + 1.59642e-07 prot_O75608 [extracellular] => fatty acid-LD-PE pool [cytosol] + sn-glycerol-3-PE [cytosol] | several | - | LYPLA1 | -
draw_prot_O75643 | 244.505 prot_pool => prot_O75643 | extracellular | - | SNRNP200 | -
(No90) | pmet_HMR_6916 [mitochondria] + 1.25125e-05 prot_O75643 [extracellular] => ATP [mitochondria] + 4 H+ [mitochondria] + H2O [mitochondria] | several | - | SNRNP200 | -
draw_prot_O75676 | 85.6051 prot_pool => prot_O75676 | extracellular | - | RPS6KA4 | -
(No206) | pmet_HMR_9577 [cytosol] + 1.73611 prot_O75676 [extracellular] => ADP [cytosol] + phosphoprotein [cytosol] | several | - | RPS6KA4 | -